Arachidonic acid metabolism in Yersinia pseudotuberculosis serotype I (strain IP32953)
Subsystem of Path2Models BMID000000141661, a genome-scale metabolic model of Yersinia pseudotuberculosis serotype I (strain IP32953). It holds 4 reactions and 3 genes.
The model assigns no subsystems; reactions are grouped by the KEGG pathway of their KEGG reaction, so a group may be only a fragment of its pathway. Arrows are two-way because the pipeline did not curate directions.

reaction | equation | compartment | EC | gene rule | PMID
Glutathione: 15-HPETE oxidoreductase | 15(S)-HPETE(1-) + 2 glutathione <=> glutathione disulfide(2-) + H2O + 15(S)-HETE(1-) | intracellular | 1.11.1.9 | YPTB2332 | -
Glutathione: 5-HPETE oxidoreductase | 2 glutathione + 5(S)-HPTE <=> glutathione disulfide(2-) + H2O + 5-hydroxy-6E,8Z,11Z,14Z-icosatetraenoate | intracellular | 1.11.1.9 | YPTB2332 | -
Phosphatidylcholine 2-acylhydrolase | arachidonate + 1-acylglycerophosphocholine <=> a 1,2-diacyl-sn-glycero-3-phosphocholine + H2O | intracellular | 3.1.1.4 | YPTB0201 | -
(5-Glutamyl)-peptide:amino-acid 5-glutamyltransferase | H(+) + an L-amino acid + leukotriene C4 <=> 5-L-glutamyl amino acid + leukotriene D4 | intracellular | 2.3.2.2 | YPTB0924 | -